One subsystem of bin26.fa_assembly.RAST.mdl (vicru93/Community-scale-metabolic-modelling-in-AD), a genome-scale metabolic model of an organism or community that the file does not name: 14 reactions and 30 genes.
The model file names no subsystems; reactions are grouped by the subsystem or pathway that their identifiers have in BiGG, VMH, KEGG or MetaCyc, so a group may be only a fragment of its pathway.

1. N2-Acetyl-L-ornithine:2-oxoglutarate aminotransferase, EC 2.6.1.11
   2-Oxoglutarate + N-Acetylornithine ⇌ L-Glutamate + 2-Acetamido-5-oxopentanoate  (cytosol)
   Genes: bin26.fa_assembly.RAST.CDS.2353_mRNA and bin26.fa_assembly.RAST.CDS.2353

2. Acetyl-CoA:L-glutamate N-acetyltransferase, EC 2.3.1.1
   Acetyl-CoA + L-Glutamate → CoA + H+ + N-Acetyl-L-glutamate  (cytosol)
   Genes: bin26.fa_assembly.RAST.CDS.1698 or (bin26.fa_assembly.RAST.CDS.1194_mRNA and bin26.fa_assembly.RAST.CDS.1156 and bin26.fa_assembly.RAST.CDS.1156_mRNA and bin26.fa_assembly.RAST.CDS.614 and bin26.fa_assembly.RAST.CDS.1194 and bin26.fa_assembly.RAST.CDS.614_mRNA and bin26.fa_assembly.RAST.CDS.2827 and bin26.fa_assembly.RAST.CDS.2827_mRNA and bin26.fa_assembly.RAST.CDS.2109_mRNA and bin26.fa_assembly.RAST.CDS.2109)

3. N2-Acetyl-L-ornithine:L-glutamate N-acetyltransferase, EC 2.3.1.35
   L-Glutamate + N-Acetylornithine ⇌ Ornithine + N-Acetyl-L-glutamate  (cytosol)
   Genes: bin26.fa_assembly.RAST.CDS.1698

4. L-ornithine ammonia-lyase (cyclizing; L-proline-forming), EC 4.3.1.12
   Ornithine → NH3 + L-Proline  (cytosol)
   Genes: bin26.fa_assembly.RAST.CDS.539 and bin26.fa_assembly.RAST.CDS.539_mRNA

5. Carbamoyl-phosphate:L-ornithine carbamoyltransferase, EC 2.1.3.3
   Ornithine + Carbamoylphosphate → Phosphate + H+ + Citrulline  (cytosol)
   Genes: bin26.fa_assembly.RAST.CDS.2354 and bin26.fa_assembly.RAST.CDS.2354_mRNA

6. L-ornithine carboxy-lyase (putrescine-forming), EC 4.1.1.17
   Ornithine + H+ → CO2 + Putrescine  (cytosol)

7. ATP:N-acetyl-L-glutamate 5-phosphotransferase, EC 2.7.2.8
   ATP + N-Acetyl-L-glutamate ⇌ ADP + n-acetylglutamyl-phosphate  (cytosol)
   Genes: bin26.fa_assembly.RAST.CDS.2352 and bin26.fa_assembly.RAST.CDS.2352_mRNA

8. N-acetyl-L-glutamate-5-semialdehyde:NADP+ 5-oxidoreductase (phosphrylating), EC 1.2.1.38
   NADPH + H+ + n-acetylglutamyl-phosphate → NADP + Phosphate + 2-Acetamido-5-oxopentanoate  (cytosol)
   Genes: bin26.fa_assembly.RAST.CDS.2351 and bin26.fa_assembly.RAST.CDS.2351_mRNA

9. L-arginine carboxy-lyase (agmatine-forming), EC 4.1.1.19
   L-Arginine + H+ → CO2 + Agmatine  (cytosol)
   Genes: bin26.fa_assembly.RAST.CDS.3021_mRNA and bin26.fa_assembly.RAST.CDS.3021 and bin26.fa_assembly.RAST.CDS.2896

10. Agmatine amidinohydrolase, EC 3.5.3.11
   H2O + Agmatine → Urea + Putrescine  (cytosol)
   Genes: bin26.fa_assembly.RAST.CDS.3019_mRNA and bin26.fa_assembly.RAST.CDS.3019

11. L-glutamate-5-semialdehyde:NADP+ 5-oxidoreductase (phosphorylating), EC 1.2.1.41
   NADPH + H+ + L-Glutamyl 5-phosphate → NADP + Phosphate + L-Glutamate5-semialdehyde  (cytosol)
   Genes: bin26.fa_assembly.RAST.CDS.2198_mRNA and bin26.fa_assembly.RAST.CDS.2198

12. L-glutamate 5-semialdehyde dehydratase (spontaneous)
   L-Glutamate5-semialdehyde → H2O + H+ + 1-Pyrroline-5-carboxylate  (cytosol)

13. carboxyspermidine carboxy-lyase (spermidine-forming), EC 4.1.1.96, 4.1.1.-
   H+ + (2S)-2-amino-5-[(3-aminopropyl)amino]pentanoate → CO2 + Spermidine  (cytosol)
   Genes: bin26.fa_assembly.RAST.CDS.975_mRNA and bin26.fa_assembly.RAST.CDS.975

14. rxn05129
   Phosphocreatine → Phosphate + Creatinine  (cytosol)

Genes: bin26.fa_assembly.RAST.CDS.1698, bin26.fa_assembly.RAST.CDS.1194_mRNA, bin26.fa_assembly.RAST.CDS.1156, bin26.fa_assembly.RAST.CDS.1156_mRNA, bin26.fa_assembly.RAST.CDS.614, bin26.fa_assembly.RAST.CDS.1194, bin26.fa_assembly.RAST.CDS.614_mRNA, bin26.fa_assembly.RAST.CDS.2827, bin26.fa_assembly.RAST.CDS.2827_mRNA, bin26.fa_assembly.RAST.CDS.2109_mRNA, bin26.fa_assembly.RAST.CDS.2109, bin26.fa_assembly.RAST.CDS.539, bin26.fa_assembly.RAST.CDS.539_mRNA, bin26.fa_assembly.RAST.CDS.2353_mRNA, bin26.fa_assembly.RAST.CDS.2353, bin26.fa_assembly.RAST.CDS.3021_mRNA, bin26.fa_assembly.RAST.CDS.3021, bin26.fa_assembly.RAST.CDS.2896, bin26.fa_assembly.RAST.CDS.2352, bin26.fa_assembly.RAST.CDS.2352_mRNA, bin26.fa_assembly.RAST.CDS.3019_mRNA, bin26.fa_assembly.RAST.CDS.3019, bin26.fa_assembly.RAST.CDS.2198_mRNA, bin26.fa_assembly.RAST.CDS.2198, bin26.fa_assembly.RAST.CDS.2351, bin26.fa_assembly.RAST.CDS.2351_mRNA, bin26.fa_assembly.RAST.CDS.2354, bin26.fa_assembly.RAST.CDS.2354_mRNA, bin26.fa_assembly.RAST.CDS.975_mRNA, bin26.fa_assembly.RAST.CDS.975

Subsystem: Arginine and proline metabolism